Lactobacillus plantarum strain FBR4 (Tjmoutinho/Lactobacillus): Tryptophan metabolism
Organism: Lactiplantibacillus plantarum
3 reactions and 2 genes.
The model file names no subsystems; reactions are grouped by the subsystem or pathway that their identifiers have in BiGG, VMH, KEGG or MetaCyc, so a group may be only a fragment of its pathway.

1. rxn03366 (rxn03366_c), EC 1.2.1.-
   H2O + NADP + 5-(2'-Formylethyl)-4,6-dihydroxypicolinate ⇌ NADPH + 2 H+ + 5-(2'-Carboxyethyl)-4,6-dihydroxypicolinate  (cytosol)
   Genes: 1590_._197_._peg_._2097

2. rxn03365 (rxn03365_c), EC 1.2.1.-
   H2O + NAD + 5-(2'-Formylethyl)-4,6-dihydroxypicolinate ⇌ NADH + 2 H+ + 5-(2'-Carboxyethyl)-4,6-dihydroxypicolinate  (cytosol)
   Genes: 1590_._197_._peg_._2097

3. Indole-3-acetamide amidohydrolase (rxn02222_c), EC 3.5.1.4
   H2O + Indole-3-acetamide → NH3 + Indoleacetate  (cytosol)
   Genes: 1590_._197_._peg_._2370